Steroid degradation - Streptomyces sp. 769
KEGG pathway stre00984
Organism: Streptomyces sp. 769 (Prokaryotes > Bacteria > Actinomycetota > Streptomyces)
Genes are placed on KEGG's reference pathway by orthology. The organism may not use every step.
Class: Metabolism > Xenobiotics biodegradation and metabolism

Reactions
- Cholesterol => Cholest-4-en-3-one. Cholesterol + Oxygen <=> Cholest-4-en-3-one + Hydrogen peroxide (R01459, EC 1.1.3.6). Catalysed by cholesterol oxidase: GZL_09217, GZL_03933.
- Cholest-4-en-3-one => Delta4-Dafachronic acid. Cholest-4-en-3-one + 6 Reduced ferredoxin + 6 H+ + 3 Oxygen <=> Delta4-Dafachronic acid + 6 Oxidized ferredoxin + 4 H2O (R11357, EC 1.14.15.29). Catalysed by cholest-4-en-3-one 26-monooxygenase: GZL_06167.
- 3-Hydroxy-9,10-secoandrosta-1,3,5(10)-triene-9,17-dione => 3,4-Dihydroxy-9,10-secoandrosta-1,3,5(10)-triene-9,17-dione. 3-Hydroxy-9,10-secoandrosta-1,3,5(10)-triene-9,17-dione + Reduced FMN + Oxygen <=> 3,4-Dihydroxy-9,10-secoandrosta-1,3,5(10)-triene-9,17-dione + FMN + H2O (R09819, EC 1.14.14.12). Catalysed by 3-hydroxy-9,10-secoandrosta-1,3,5(10)-triene-9,17-dione monooxygenase: GZL_08548; 3-hydroxy-9,10-secoandrosta-1,3,5(10)-triene-9,17-dione monooxygenase reductase component: GZL_05149.
- 3-[(3aS,4S,7aS)-7a-Methyl-1,5-dioxo-octahydro-1H-inden-4-yl]propanoate => 3-[(3aS,4S,7aS)-7a-Methyl-1,5-dioxo-octahydro-1H-inden-4-yl]propanoyl-CoA. ATP + 3-[(3aS,4S,7aS)-7a-Methyl-1,5-dioxo-octahydro-1H-inden-4-yl]propanoate + CoA <=> AMP + Diphosphate + 3-[(3aS,4S,7aS)-7a-Methyl-1,5-dioxo-octahydro-1H-inden-4-yl]propanoyl-CoA (R10769, EC 6.2.1.41). Catalysed by HIP---CoA ligase: GZL_05169, GZL_01222.
